Organism: Homo sapiens
Category: Metabolic

Description:
A triglyceride (TG, triacylglycerol, TAG, or triacylglyceride) is an ester derived from glycerol and three fatty acids. Triglycerides are the main constituents of body fat in humans and other animals, as well as vegetable fat. They are also present in the blood to enable the bidirectional transference of adipose fat and blood glucose from the liver, and are a major component of human skin oils. (Wikipedia) De novo biosynthesis of triglycerides is also known as the phosphatidic acid pathway, and it is mainly associated with the liver and adipose tissue. All membrane-localized enzymes are coloured dark green in the image. First, dihydroxyacetone phosphate (or glycerone phosphate) from glycolysis is used by the cytosolic enzyme glycerol-3-phosphate dehydrogenase [NAD(+)] to synthesize sn-glycerol 3-phosphate. Second, the mitochondrial outer membrane enzyme glycerol-3-phosphate acyltransferase esterifies an acyl-group to the sn-1 position of sn-glycerol 3-phosphate to form 1-acyl-sn-glycerol 3-phosphate (lysophosphatidic acid or LPA). The next three steps are localized to the endoplasmic reticulum membrane. The enzyme 1-acyl-sn-glycerol-3-phosphate acyltransferase converts LPA into phosphatidic acid (1,2-diacyl-sn-glycerol 3-phosphate) by esterifying an acyl-group to the sn-2 position of the glycerol backbone. Next, magnesium-dependent phosphatidate phosphatase catalyzes the conversion of phosphatidic acid into diacylglycerol. Last, the enzyme diacylglycerol O-acyltransferase synthesizes triacylglycerol from diacylglycerol and a fatty acyl-CoA.

Reactions:
1. NADH + Dihydroxyacetone phosphate + Hydrogen Ion => NAD + Glycerol 3-phosphate; catalysed by Glycerol-3-phosphate dehydrogenase [NAD(+)], cytoplasmic (GPD1)
2. Tetradecanoyl-CoA + Glycerol 3-phosphate => Coenzyme A + LPA(14:0/0:0); catalysed by Glycerol-3-phosphate acyltransferase 1, mitochondrial (GPAM)
3. Osbondoyl-CoA + LPA(14:0/0:0) => Coenzyme A + PA(14:0/22:5(4Z,7Z,10Z,13Z,16Z)); catalysed by 1-acyl-sn-glycerol-3-phosphate acyltransferase alpha (AGPAT1)
4. Water + PA(14:0/22:5(4Z,7Z,10Z,13Z,16Z)) => DG(14:0/22:5(4Z,7Z,10Z,13Z,16Z)/0:0) + Phosphate; catalysed by Phosphatidate phosphatase LPIN1 (LPIN1)
5. Eicosanoyl-CoA + DG(14:0/22:5(4Z,7Z,10Z,13Z,16Z)/0:0) => Coenzyme A + TG(14:0/22:5(4Z,7Z,10Z,13Z,16Z)/20:0); catalysed by Diacylglycerol O-acyltransferase 1 (DGAT1)

Linked pathways:
Glycolysis via Dihydroxyacetone phosphate

Proteins:
Glycerol-3-phosphate acyltransferase 1, mitochondrial (GPAM, Q9HCL2); Glycerol-3-phosphate dehydrogenase [NAD(+)], cytoplasmic (GPD1, P21695); 1-acyl-sn-glycerol-3-phosphate acyltransferase alpha (AGPAT1, Q99943); Diacylglycerol O-acyltransferase 1 (DGAT1, O75907); Phosphatidate phosphatase LPIN1 (LPIN1, Q14693)

Metabolites:
Coenzyme A; DG(14:0/22:5(4Z,7Z,10Z,13Z,16Z)/0:0); Dihydroxyacetone phosphate; Eicosanoyl-CoA; Glycerol 3-phosphate; Hydrogen Ion; LPA(14:0/0:0); NAD; NADH; Osbondoyl-CoA; PA(14:0/22:5(4Z,7Z,10Z,13Z,16Z)); Phosphate; TG(14:0/22:5(4Z,7Z,10Z,13Z,16Z)/20:0); Tetradecanoyl-CoA; Water

References:
PMID 18238778, PMID 21873652, PMID 16214399, PMID 8944226, PMID 24549054, PMID 7772607, PMID 14702039, PMID 17974005

Pathway: De Novo Triacylglycerol Biosynthesis TG(14:0/22:5(4Z,7Z,10Z,13Z,16Z)/20:0) (SMP0016738, PW017613)